BPE_RA6 (Devlin-Moyer/macaw), a genome-scale metabolic model of an organism or community that the file does not name: subsystems with one or two reactions

Synthesis and degradation of ketone bodies
- (S)-3-Hydroxy-3-methylglutaryl-CoA ⇌ Acetyl-CoA + Acetoacetate in the system. (S)-3-hydroxy-3-methylglutaryl-CoA acetoacetate-lyase (acetyl-CoA-forming) (EC 4.1.3.4), encoded by BP0556 or BP3695 or BP3847.
- Succinyl-CoA + Acetoacetate ⇌ Succinate + Acetoacetyl-CoA in the system. succinyl-CoA:acetoacetate CoA-transferase (EC 2.8.3.5), encoded by BP2400.

Tropane, piperidine and pyridine alkaloid biosynthesis
- H2O + NAD+ + L-Lysine ⇌ NADH + Ammonia + H+ + L-2-Aminoadipate 6-semialdehyde in the system. L-lysine:NAD+ 6-oxidoreductase (deaminating) (EC 1.4.1.18), encoded by BP3682.
- H2O + (S)-2,3,4,5-Tetrahydropyridine-2-carboxylate ⇌ L-2-Aminoadipate 6-semialdehyde in the system. (S)-2-amino-6-oxohexanoate hydro-lyase (spontaneous) (EC 1.2.1.31, 1.4.1.18), encoded by BP3682.

Microbial metabolism in diverse environments
- Hydrogen peroxide + Methanol ⇌ 2 H2O + Formaldehyde in the system. methanol:hydrogen-peroxide oxidoreductase (EC 1.11.1.6, 1.11.1.7, 1.11.1.21), encoded by BP3852.

Phenazine biosynthesis
- ATP + CoA + Anthranilate ⇌ Diphosphate + AMP + Anthraniloyl-CoA in the system. Anthranilate:CoA ligase (AMP-forming) (EC 6.2.1.32), encoded by BP0311 or BP2811.

Zeatin biosynthesis
- tRNA + Dimethylallyl diphosphate ⇌ Diphosphate + tRNA containing 6-isopentenyladenosine in the system. delta2-isopentenyl-diphosphate:tRNA isopentenyltransferase (EC 2.5.1.75), encoded by BP0243.

Biosynthesis of amino acids
- H2O + 2 NAD+ + L-Histidinol → 2 NADH + 2 H+ + L-Histidine in the system. L-histidinol:NAD+ oxidoreductase (EC 1.1.1.23), encoded by BP3768.

Arachidonic acid metabolism
- H2O + Phosphatidylcholine ⇌ Arachidonate + 1-Acyl-sn-glycero-3-phosphocholine in the system. phosphatidylcholine 2-acylhydrolase (EC 3.1.1.4), encoded by BP0878.

Carbon metabolism
- Citrate ⇌ Isocitrate in the system. citrate hydroxymutase (EC 4.2.1.3), encoded by BP2014 or BP2369 or BP2021.

Biosynthesis of siderophore group nonribosomal peptides
- NAD+ + (2S,3S)-2,3-Dihydro-2,3-dihydroxybenzoate ⇌ NADH + H+ + 2,3-Dihydroxybenzoate in the system. 2,3-dihydro-2,3-dihydroxybenzoate:NAD+ oxidoreductase (EC 1.3.1.28), encoded by BP1686.

Retinol metabolism
- NAD+ + Retinol ⇌ NADH + H+ + Retinal in the system. retinol:NAD+ oxidoreductase (EC 1.1.1.1, 1.1.1.105), encoded by BP3751 or BP2864 or BP0777 or BP3708 or BP2601 or BP0800 or BP2283.

Biosynthesis of unsaturated fatty acids
- Oxygen + 2 H+ + Stearoyl-CoA + 2 Ferrocytochrome b5 → 2 H2O + Oleoyl-CoA + 2 Ferricytochrome b5 in the system. steroyl-CoA,hydrogen-donor:oxygen oxidoreductase (EC 1.14.19.1), encoded by BP1758.
- NADPH + H+ + 3-Oxostearoyl-CoA → NADP+ + 3-Hydroxyoctadecanoyl-CoA in the system. rxn07573 (EC 1.1.1.330), encoded by BP2441 or BP2554 or BP2854 or BP0772 or BP1128 or BP2841 or BP2094 or BP1785 or BP1672 or BP0859 or BP0229 or BP1923 or BP1668 or BP1163 or BP0464 or BP1222 or BP2454 or BP3244 or BP0466 or BP1645 or BP0219 or BP1132 or BP2770 or BP2726 or BP1581 or BP0813 or BP3010 or BP1686 or BP3542 or BP1103 or BP1671 or BP1655.

C5-Branched dibasic acid metabolism
- ATP + CoA + Itaconate ⇌ ADP + Orthophosphate + Itaconyl-CoA in the system. Itaconate:CoA ligase (ADP-forming) (EC 6.2.1.5), encoded by BP2540 or BP2541.
- (3S)-Citramalyl-CoA ⇌ H2O + Itaconyl-CoA in the system. (3S)-citramalyl-CoA hydro-lyase (itaconyl-CoA-forming) (EC 4.2.1.56), encoded by BP0436.

D-Arginine and D-ornithine metabolism
- 2-Oxo acid + D-Ornithine ⇌ D-Amino acid + 5-Amino-2-oxopentanoic acid in the system. D-Ornithine:2-oxoglutarate aminotransferase (EC 2.6.1.21), encoded by BP0103 or BP0769.
- 2-Oxo acid + D-Arginine ⇌ D-Amino acid + 5-Guanidino-2-oxopentanoate in the system. D-Arginine:2-oxoglutarate aminotransferase (EC 2.6.1.21), encoded by BP0103 or BP0769.

D-Glutamine and D-glutamate metabolism
- ATP + L-Alanine + UDP-N-acetylmuramate ⇌ ADP + Orthophosphate + UDP-N-acetylmuramoyl-L-alanine in the system. UDP-N-acetylmuramate:L-alanine ligase (ADP-forming) (EC 6.3.2.8), encoded by BP3022 or BP3000.
- ATP + D-Glutamate + UDP-N-acetylmuramoyl-L-alanine ⇌ ADP + Orthophosphate + UDP-N-acetylmuramoyl-L-alanyl-D-glutamate in the system. UDP-N-acetylmuramoyl-L-alanine:D-glutamate ligase(ADP-forming) (EC 6.3.2.9), encoded by BP3025.

Phenylpropanoid biosynthesis
- 4-Coumarate → CO2 + 4-Hydroxystyrene in the system. phenylacrylic acid decarboxylase (EC 4.1.1.102), encoded by BP0681.
- Caffeate → CO2 + 3,4-Dihydroxystyrene in the system. rxn02415 (EC 4.1.1.102), encoded by BP0681.

Furfural degradation
- ATP + CoA + 2-Furoate ⇌ Diphosphate + AMP + 2-Furoyl-CoA in the system. 2-furoate:CoA ligase (AMP-forming) (EC 6.2.1.31), encoded by BP0624.

Sphingolipid metabolism
- H2O + Sulfatide → Sulfate + Galactosylceramide in the system. Sulfatide sulfohydrolase; (EC 3.1.6.1, 3.1.6.8), encoded by BP1635.

Styrene degradation
- Ammonia + Acrylic acid ⇌ H2O + Acrylamide in the system. AMID5 (EC 3.5.1.4), encoded by BP0487 or BP1827 or BP0130 or BP2039 or BP3713 or BP0722 or BP2875.
- 2 H2O + Phenylacetonitrile ⇌ Ammonia + Phenylacetic acid in the system. phenylacetonitrile aminohydrolase (EC 3.5.5.1), encoded by BP2910.

Atrazine degradation
- H2O + Biuret ⇌ Ammonia + Urea-1-carboxylate in the system. biuret amidohydrolase (EC 3.5.1.84), encoded by BP3321.

Glycosphingolipid biosynthesis - globo and isoglobo series
- H2O + Globoside (G00094) ⇌ N-Acetyl-D-galactosamine + Globotriaosylceramide in the system. R05963_c (EC 3.2.1.52), encoded by BP2080.

Biosynthesis of ansamycins
- D-Ribose 5-phosphate + Aminofructose 6-phosphate ⇌ Sedoheptulose 7-phosphate + Iminoerythrose 4-phosphate in the system. sedoheptulose-7-phosphate:D-glyceraldehyde-3-phosphate glycolaldehydetransferase; (EC 2.2.1.1), encoded by BP0999.

Linoleic acid metabolism
- H2O + Phosphatidylcholine ⇌ Linoleate + 1-Acyl-sn-glycero-3-phosphocholine in the system. phosphatidylcholine 2-acylhydrolase (EC 3.1.1.4), encoded by BP0878.

Metabolism of xenobiotics by cytochrome P450
- NADH + H+ + Chloral hydrate → H2O + NAD+ + Trichloroethanol in the system. trichloroethanol:NAD+ oxidoreductase (EC 1.1.1.1), encoded by BP3751 or BP2864 or BP0777 or BP3708 or BP2601 or BP0800 or BP2283.

Insect hormone biosynthesis
- H2O + NAD+ + 2-trans,6-trans-Farnesal → NADH + H+ + Farnesoic acid in the system. farnesal:NAD+ oxidoreductase (EC 1.2.1.3), encoded by BP2157 or BP0465 or BP0919.

Biosynthesis of secondary metabolites
- NAD+ + CoA + 2-Oxoglutarate → NADH + CO2 + H+ + Succinyl-CoA in the system. 2-Oxoglutarate dehydrogenase complex (EC 1.2.4.2, 1.8.1.4, 2.3.1.61), encoded by BP1124 or BP1126 or BP0995 or BP0618 or BP1729 or BP0994 or BP1125.

Betalain biosynthesis
- Oxygen + 3,4-Dihydroxy-L-phenylalanine → 4,5-seco-Dopa in the system. 3,4-dihydroxy-L-phenylalanine:oxygen 4,5-oxidoreductase (decyclizing) (EC 1.13.11.-), encoded by BP2013.

Carbon fixation pathways in prokaryotes
- 2-Methylfumaryl-CoA ⇌ 3-Methylfumaryl-CoA in the system. 2-methylfumaryl-CoA 1,4-CoA-mutase (EC 5.4.1.3), encoded by BP0435.

2-Oxocarboxylic acid metabolism
- alpha-Isopropylmalate → (2R,3S)-3-Isopropylmalate in the system. (2R,3S)-3-isopropylmalate hydro-lyase (2-isopropylmaleate-forming) (EC 4.2.1.33), encoded by BP1481 or BP1482 or BP1356.
- NAD+ + (2R,3S)-3-Isopropylmalate → NADH + CO2 + H+ + 4-Methyl-2-oxopentanoate in the system. (2R,3S)-3-isopropylmalate:NAD+ oxidoreductase (EC 1.1.1.85), encoded by BP1483.

Biosynthesis of antibiotics
- NAD+ + L-Dihydroanticapsin ⇌ NADH + H+ + L-Anticapsin in the system. L-dihydroanticapsin:NAD+ oxidoreductase (EC 1.1.1.385), encoded by BP2554 or BP2854 or BP0772 or BP1128 or BP2841 or BP1785 or BP0859 or BP0229 or BP1923 or BP0464 or BP1222 or BP2454 or BP0466 or BP1645 or BP1132 or BP2770 or BP1581 or BP1686.
- NADH + H+ + (3E)-3-[(1R,5R,6S)-5-Hydroxy-7-oxabicyclo[4.1.0]heptan-2-ylidene]-2-oxopropanoate ⇌ NAD+ + 3-[(1R,2S,5R,6S)-5-Hydroxy-7-oxabicyclo[4.1.0]heptan-2-yl]-2-oxopropanoate in the system. R11067, encoded by BP2726 or BP0813 or BP3010.